sulfolactate degradation III in an organism or community that the file does not name
Subsystem of ecoli_k12 (kshitijtandon/fisabio-gapseq-workshop), a genome-scale metabolic model of an organism or community that the file does not name. It holds 8 reactions and 3 genes.

reaction | equation | compartment | EC | gene rule | PMID
L-Aspartate:2-oxoglutarate aminotransferase | 2-Oxoglutarate + L-Aspartate <=> L-Glutamate + Oxaloacetate | cytosol | 2.6.1.1 | NP_415448.1 or NP_418478.1 | -
L-Phenylalanine:2-oxoglutarate aminotransferase | 2-Oxoglutarate + L-Phenylalanine <=> L-Glutamate + Phenylpyruvate | cytosol | 2.6.1.1, 2.6.1.57, 2.6.1.27 | NP_415448.1 or NP_418478.1 | -
L-Tyrosine:2-oxoglutarate aminotransferase | 2-Oxoglutarate + L-Tyrosine <=> L-Glutamate + p-hydroxyphenylpyruvate | cytosol | 2.6.1.1 | NP_415448.1 or NP_418478.1 | -
L-Cysteine:2-oxoglutarate aminotransferase | 2-Oxoglutarate + L-Cysteine <=> L-Glutamate + Mercaptopyruvate | cytosol | 2.6.1.3 | NP_415448.1 or NP_418478.1 | -
L-Cysteate:2-oxoglutarate aminotransferase | 2-Oxoglutarate + L-Cysteate <=> L-Glutamate + 3-Sulfopyruvate | cytosol | 2.6.1.1 | NP_415448.1 or NP_418478.1 | -
3-Sulfino-L-alanine:2-oxoglutarate aminotransferase | 2-Oxoglutarate + 3-Sulfinoalanine <=> L-Glutamate + 3-Sulfinopyruvate | cytosol | 2.6.1.1 | NP_415448.1 or NP_418478.1 | -
L-erythro-4-Hydroxyglutamate:2-oxoglutarate aminotransferase | 2-Oxoglutarate + (2S,4R)-2-amino-4-hydroxypentanedioate <=> L-Glutamate + (2R)-2-hydroxy-4-oxopentanedioate | cytosol | 2.6.1.1 | NP_415448.1 or NP_418478.1 | -
L-cysteate bisulfite-lyase (deaminating) | H2O + L-Cysteate => Pyruvate + NH3 + Sulfite | cytosol | 4.4.1.25 | NP_416429.4 | -

Genes: NP_415448.1, NP_418478.1, NP_416429.4